SRR9219865.asm1 (Gibbons-Lab/2021_microbiome_course_data): genome-scale metabolic model of an organism or community that the file does not name
File SRR9219865.asm1.xml.gz in the GitHub repository Gibbons-Lab/2021_microbiome_course_data.
Description: This model was built with CarveMe version 1.5.1

The model has 4043 reactions, 2246 metabolites and 1623 genes. Metabolites by compartment: cytosol 1300, periplasm 480, extracellular space 466.
The model file names no subsystems; reactions are grouped by the subsystem or pathway that their identifiers have in BiGG, VMH, KEGG or MetaCyc, so a group may be only a fragment of its pathway.

Subsystems (reactions, genes):
- Exchange and demand reactions: 461, 0
- Transport, Inner Membrane: 412, 334
- Transport, Outer Membrane Porin: 286, 12
- Transport: 229, 262
- Alternate Carbon Metabolism: 212, 244
- Cofactor and Prosthetic Group Biosynthesis: 164, 191
- Glycerophospholipid metabolism: 162, 29
- Nucleotide Salvage Pathway: 151, 121
- Fatty Acid Metabolism: 141, 17
- Inorganic Ion Transport and Metabolism: 110, 117
- Transport, Outer Membrane: 94, 27
- PHAs Metabolism: 73, 3
- Transport, extracellular: 66, 78
- Oxidative Phosphorylation: 60, 118
- Arginine and proline metabolism: 58, 54
- Reactions with no subsystem: 57, 49
- Membrane Lipid Metabolism: 57, 23
- Cell Envelope Biosynthesis: 53, 42
- Nucleotide Metabolism: 48, 19
- Amino Acid Metabolism: 44, 20
- Murein Recycling: 38, 47
- Glycolysis / Gluconeogenesis: 32, 63
- Purine and Pyrimidine Biosynthesis: 31, 37
- Methionine Metabolism: 30, 32
- Nitrogen metabolism: 27, 32
- Tyrosine, Tryptophan, and Phenylalanine Metabolism: 27, 40
- Cofactor and Prosthetic Group Metabolism: 24, 29
- Valine, leucine, and isoleucine metabolism: 23, 32
- Transport, ABC system: 23, 28
- Pyruvate metabolism: 23, 49
- Amino acids and related molecules: 21, 20
- Alternate Carbon and Nitrogen source, Amines and Polyamines Metabolism: 21, 14
- Cysteine Metabolism: 20, 40
- Citric Acid Cycle: 19, 40
- Transport, solvent extrusion: 19, 10
- Threonine and Lysine Metabolism: 18, 31
- Glycine and Serine Metabolism: 17, 30
- Folate Metabolism: 17, 21
- Carbohydrates and related molecules: 17, 14
- Butanoate metabolism: 16, 22
- Murein Biosynthesis: 16, 20
- Histidine metabolism: 15, 14
- Pentose phosphate pathway: 15, 28
- Alternate Carbon and Nitrogen source, Dipeptide Metabolism: 14, 2
- Starch and sucrose metabolism: 14, 14
- ATP-driven transport: 13, 17
- Valine, leucine and isoleucine degradation: 12, 17
- Energy Production and Conversion: 11, 9
- Purine metabolism: 11, 10
- Alanine and Aspartate Metabolism: 11, 21
- Lysine metabolism: 11, 11
- Iron uptake and metabolism: 11, 10
- Xenobiotic tolerance: 11, 4
- Carbohydrate Metabolism: 10, 8
- Alternate Carbon and Nitrogen source, D Amino acids Metabolism: 9, 2
- 4 hydroxyphenylacetate catabolism: 9, 6
- Aromatic Compounds Degradation, Toluene Pathway: 9, 1
- Fructose and mannose metabolism: 9, 15
- Lipids: 9, 12
- Phenylalanine, tyrosine and tryptophan biosynthesis: 9, 10
- Glutamate metabolism: 9, 21
- Central Metabolism: 8, 13
- Methylglyoxal Metabolism: 8, 17
- Fatty Acid Degradation: 8, 12
- Vitamins and Cofactor Biosynthesis: 8, 6
- Lipid Metabolism: 8, 7
- Aromatic Compound degradation: 8, 7
- Secondary transporters: 8, 10
- Pyrimidine metabolism: 8, 7
- Phosphate and sulfur: 8, 3
- Anaplerotic Reactions: 8, 12
- Metabolite Repair: 8, 2
- Alternate Carbon, Levulinate Metabolism: 7, 2
- Nucleotides: 7, 7
- Glycine, serine and threonine metabolism: 7, 15
- Energy Metabolism: 7, 15
- Fatty acid activation: 7, 7
- Glyoxylate Metabolism: 6, 12
- Aromatic Compounds Degradation, Nicotinic acid pathway: 6, 2
- Lysine biosynthesis: 6, 4
- Propanoate metabolism: 6, 4
- Selenoamino acid metabolism: 6, 7
- Heavy Metal Tolerance: 6, 3
- Terpenoid backbone biosynthesis: 6, 4
- NAD Metabolism: 6, 7
- Polyprenyl Metabolism: 6, 4
- Aromatic Acid Breakdown: 5, 9
- Nucleotides and nucleic acids: 5, 5
- Transport of unknown mechanism: 5, 1
- Redox Metabolism: 5, 9
- Sulfur metabolism: 5, 5
- PEP-dependent transporter: 5, 15
- Membrane bioenergetics: 5, 16
- Glyoxylate and dicarboxylate metabolism: 5, 12
- Folate biosynthesis: 5, 5
- Tyrosine metabolism: 5, 3
- TCA cycle: 4, 7
- Galactose metabolism: 4, 3
- Sterol Biosynthesis: 4, 1
- Fatty acid synthesis: 4, 7
- Xylan Metabolism: 4, 1
- Glycolysis: 3, 3
- Aromatic Compounds Degradation, B Ketoadipate pathway: 3, 5
- Riboflavin metabolism: 3, 7
- Phosphonate and phosphinate metabolism: 3, 1
- Thiamine metabolism: 3, 2
- Purine metabolism (De novo): 3, 4
- Glycerolipid metabolism: 3, 10
- Tryptophan metabolism: 3, 7
- Vitamin B12 and protoheme metabolism: 3, 2
- Other Amino Acid Metabolism: 3, 3
- Nicotinate and nicotinamide metabolism: 3, 2
- Cell Envelope Biosynthesis, Cellulose Metabolism: 3, 5
- Lysine degradation: 3, 4
- One carbon pool by folate: 3, 5
- Oxidoreduction of electron transfer metabolites: 3, 5
- Alternate Carbon source: 3, 4
- Glutathione metabolism: 3, 4
- Respiratory chain: 3, 11
- Inorganic polyphosphates metabolism: 3, 2
- Channel-type facilitator: 3, 10
- Cell Wall/Membrane/Envelope Metabolism: 3, 3
- Inositol phosphate metabolism: 3, 3
- Phenylalanine metabolism: 3, 3
- Pantothenate and CoA biosynthesis: 2, 2
- Ubiquinone and other terpenoid-quinone biosynthesis: 2, 2
- penicillin breakdown: 2, 4
- Coenzymes and prosthetic groups: 2, 2
- Stickland Reaction: 2, 2
- beta-Alanine metabolism: 2, 2
- Alternate Carbon and Nitrogen source, Ectoine Metabolism: 2, 2
- ROS Detoxification: 2, 4
- Glycerolipid Synthesis: 2, 2
- Sulfite metabolism: 2, 4
- Aromatic Compounds Degradation, Phenylacetyl CoA Catabolom: 2, 1
- Putative Transporters: 2, 2
- Glucan Metabolism: 2, 1
- Mannitol Metabolism: 2, 1
- Nitrite metabolism: 2, 2
- Biomass and maintenance functions: 2, 2
- Gluconeogenesis: 2, 4
- Aminosugar metabolism: 2, 4
- Alternate Carbon: 1, 1
- Alanine, aspartate and glutamate metabolism: 1, 2
- Benzoate degradation: 1, 2
- Urea cycle and metabolism of amino groups: 1, 1
- Cofactor and Prosthetic Group Biosynthesis, Thiamine Metabolism: 1, 0
- PHB byosynthesis: 1, 1
- Aminosugars metabolism: 1, 1
- Amino acid metabolism: Valine, Leucine and Isoleucine biosynthesis: 1, 3
- Alternate Carbon, Butanediol Metabolism: 1, 2
- Vitamins & Cofactor Biosynthesis: 1, 0
- IMP Biosynthesis: 1, 2
- Ubiquinone Biosynthesis: 1, 1
- Cofactor and Prosthetic Group Biosynthesis, Pantothenate and CoA Biosynthesis: 1, 1
- Urea cycle/amino group metabolism: 1, 1
- ARG transport: 1, 1
- Other function: 1, 1
- Carbon metabolism: 1, 2
- UTP/CTP de novo Synthesis: 1, 1
- Alternate Carbon, Ascorbate and Aldarate Metabolism: 1, 1
- Pyrimidine catabolism: 1, 2
- Methionine Salvage: 1, 0
- Methane metabolism: 1, 11
- Photosynthesis: 1, 2
- Cholesterol metabolism: 1, 3
- Calvin cycle/Pentose phosphate pathway: 1, 1
- Hydrogen production: 1, 2
- Phenylacetyl-CoA pathway: 1, 1
- Teichoic acid biosynthesis: 1, 1
- Citrate cycle (TCA cycle): 1, 1
- Fatty acid elongation: 1, 8
- Laminarine Metabolism: 1, 1
- Membrane Metabolism: 1, 5
- Cofactor and Prosthetic Group Biosynthesis, Terpenoid backbone biosynthesis: 1, 1
- 1 2 Propanediol Catabolism: 1, 3
- Inositol Metabolism: 1, 2
- Cofactor biosynthesis: Folate biosynthesis: 1, 1
- Other: 1, 0
- NO3 transport: 1, 2
- Porphyrin and chlorophyll metabolism: 1, 1
- Pyruvate metabolism/TCA Reactions: 1, 1
- Glyoxylate Biosynthesis: 1, 0
- Aromatic Compounds Degradation, Homogentisate pathway: 1, 0
- Phosphonate and phosphate metabolism: 1, 2
- CoA Biosynthesis: 1, 1
- Translation: 1, 2
- Vitamin B6 metabolism: 1, 2
- Raffinose Metabolism: 1, 0
- siderophore biosynthesis: 1, 1
- superoxide radicals degradation: 1, 1
- FUM transport: 1, 1
- Sulfur Cysteine and methionine metabolism: 1, 1
- UREA CYCLE: 1, 1

Biomass reaction Biomass reaction: 0.000223 10-Formyltetrahydrofolate + 0.513689 L-Alanine + 0.000223 S-Adenosyl-L-methionine + 0.295792 L-Arginine + 0.241055 L-Asparagine + 0.241055 L-Aspartate + 54.1248 ATP + 0.005205 Calcium + 0.005205 Chloride + 0.000576 Coenzyme A + 0.0001 Co2+ + 0.133508 CTP + 0.000709 Copper + 0.09158 L-Cysteine + 0.026166 DATP + 0.027017 DCTP + 0.027017 DGTP + 0.026166 DTTP + 0.000223 Flavin adenine dinucleotide oxidized + 0.006715 Fe2+ + 0.007808 Iron (Fe3+) + 0.26316 L-Glutamine + 0.26316 L-Glutamate + 0.612638 Glycine + 0.215096 GTP + 48.6015 H2O + 0.094738 L-Histidine + 0.290529 L-Isoleucine + 0.195193 Potassium + 0.450531 L-Leucine + 0.343161 L-Lysine + 0.153686 L-Methionine + 0.008675 Magnesium + 0.000223 5,10-Methylenetetrahydrofolate + 0.000691 Manganese + 0.0001 Menaquinol 8 + 0.001831 Nicotinamide adenine dinucleotide + 0.000447 Nicotinamide adenine dinucleotide phosphate + 0.185265 L-Phenylalanine + 0.221055 L-Proline + 0.000223 Pyridoxal 5'-phosphate + 0.000223 Riboflavin C17H20N4O6 + 0.215792 L-Serine + 0.004338 Sulfate + 0.000223 5,6,7,8-Tetrahydrofolate + 0.000223 Thiamine diphosphate + 0.253687 L-Threonine + 0.056843 L-Tryptophan + 0.137896 L-Tyrosine + 0.1 Undecaprenyl-diphospho-N-acetylmuramoyl-(N-acetylglucosamine)-L-ala-D-glu-meso-2,6-diaminopimeloyl-D-ala-D-ala + 0.144104 UTP + 0.423162 L-Valine + 0.000341 Zinc => 53.95 ADP + 53.95 H+ + 53.9457 Phosphate + 0.773903 Diphosphate